Escherichia_41 (cgj-tang/MAMBO_MCMC_run): Biotin metabolism
Organism: an organism or community that the file does not name
5 reactions and 7 genes.
The model file names no subsystems; reactions are grouped by the subsystem or pathway that their identifiers have in BiGG, VMH, KEGG or MetaCyc, so a group may be only a fragment of its pathway.

1. Biotin sulfoxide reductase
   NADPH + H+ + d-biotin d-sulfoxide ⇌ H2O + NADP + BIOT  (cytosol_0)
   Genes: kb|g.2945.peg.1529

2. 6-Carboxyhexanoyl-CoA:L-alanine C-carboxyhexanoyltransferase, EC 2.3.1.47
   L-Alanine + H+ + Pimeloyl-CoA → CoA + CO2 + 8-Amino-7-oxononanoate  (cytosol_0)
   Genes: (kb|g.2945.peg.348) or (kb|g.2945.peg.4998)

3. S-Adenosyl-L-methionine:8-amino-7-oxononanoate aminotransferase, EC 2.6.1.62
   S-Adenosyl-L-methionine + 8-Amino-7-oxononanoate ⇌ 7-8-Diaminononanoate + S-Adenosyl-4-methylthio-2-oxobutanoate  (cytosol_0)
   Genes: kb|g.2945.peg.345

4. 7,8-Diaminononanoate:carbon-dioxide cyclo-ligase, EC 6.3.3.3
   ATP + CO2 + 7-8-Diaminononanoate → ADP + Phosphate + 3 H+ + Dethiobiotin  (cytosol_0)
   Genes: (kb|g.2945.peg.4353) or (kb|g.2945.peg.561)

5. Biotin:CoA ligase (AMP-forming), EC 6.2.1.11, 6.3.4.10, 6.3.4.11
   PPi + Biotinyl-5-AMP → ATP + H+ + BIOT  (cytosol_0)
   Genes: kb|g.2945.peg.4485